Reactions with no subsystem in an organism or community that the file does not name (part 2 of 2)
Subsystem of iSB619_model (bjyurkovich/escher-interactive), a genome-scale metabolic model of an organism or community that the file does not name. It holds 221 reactions and 25 genes.

112. DCMP deaminase, EC 3.5.4.12
   DCMP + H2O + H+ ⇌ Ammonium + DUMP  (cytosol)
   Genes: None [SA_RS08000]

113. Deoxyguanylate kinase (dGMP:ATP), EC 2.7.4.12, 2.7.4.13, 2.7.4.8
   DGMP + ATP ⇌ DGDP + ADP  (cytosol)
   Genes: None [SA_RS05975]

114. Dihydroxy-acid dehydratase (2,3-dihydroxy-3-methylbutanoate), EC 4.2.1.9
   (R)-2,3-Dihydroxy-3-methylbutanoate → H2O + 3-Methyl-2-oxobutanoate  (cytosol)
   Genes: None [SA_RS10670]

115. 1,4-dihydroxy-2-naphthoate octaprenyltransferase
   All-trans-Octaprenyl diphosphate + 1,4-Dihydroxy-2-naphthoate → CO2 + 2-Demethylmenaquinone 8 + Diphosphate + H+  (cytosol)
   Genes: None [SA_RS05075]

116. Dihydroorotic acid (menaquinone-8)
   (S)-Dihydroorotate + Menaquinone 8 → Orotate + Menaquinol 8  (cytosol)
   Genes: None [SA_RS13600]

117. Diaminohydroxyphosphoribosylaminopyrimidine deaminase
   H2O + 2 5 Diamino 6 hydroxy 4 5 phosphoribosylamino pyrimidine + H+ → 5-Amino-6-(5'-phosphoribosylamino)uracil + Ammonium  (cytosol)
   Genes: None [SA_RS08955]

118. Dihydroneopterin triphosphate pyrophosphatase, EC 3.6.1.67
   H2O + 2-Amino-4-hydroxy-6-(erythro-1,2,3-trihydroxypropyl)dihydropteridine triphosphate → Diphosphate + H+ + Dihydroneopterin monophosphate  (cytosol)
   Genes: None [SA_RS07445]

119. Dihydroneopterin monophosphate dephosphorylase, EC 3.6.1, 3.6.1.-
   H2O + Dihydroneopterin monophosphate → Dihydroneopterin + Phosphate  (cytosol)
   Genes: None [SA_RS07445]

120. Deoxyribokinase, EC 2.7.1.15
   Deoxyribose + ATP → 2-Deoxy-D-ribose 5-phosphate + H+ + ADP  (cytosol)
   Genes: None [SA_RS01520]

121. Deoxyribose-phosphate aldolase, EC 4.1.2.4
   2-Deoxy-D-ribose 5-phosphate → Acetaldehyde + Glyceraldehyde 3-phosphate  (cytosol)
   Genes: None [SA_RS00835] or None [SA_RS11140]

122. Phosphopentomutase 2 (deoxyribose), EC 5.4.2.7
   2-Deoxy-D-ribose 1-phosphate ⇌ 2-Deoxy-D-ribose 5-phosphate  (cytosol)
   Genes: None [SA_RS00840]

123. Enolase, EC 4.2.1.11
   D-Glycerate 2-phosphate ⇌ Phosphoenolpyruvate + H2O  (cytosol)
   Genes: eno [SA_RS04160]

124. Pyruvate kinase, EC 2.7.1.40
   Phosphoenolpyruvate + H+ + ADP → Pyruvate + ATP  (cytosol)
   Genes: None [SA_RS08560]

125. Iron (II) transport via ABC system
   H2O [cytosol] + ATP [cytosol] + Fe2+ [extracellular space] → Fe2+ [cytosol] + H+ [cytosol] + ADP [cytosol] + Phosphate [cytosol]
   Genes: None [SA_RS13395] or None [SA_RS13570]

126. Ferrochelatase, EC 4.99.1.1
   Fe2+ + Protoporphyrin → 2 H+ + Protoheme  (cytosol)
   Genes: None [SA_RS09330]

127. Sirohydrochlorin ferrochelatase, EC 4.99.1.4
   Fe2+ + Sirohydrochlorin → Siroheme + 3 H+  (cytosol)
   Genes: None [SA_RS13815]

128. Flavin reductase, EC 1.5.1.30, 1.5.1.41
   NADPH + H+ + Riboflavin → Reduced riboflavin + NADP+  (cytosol)
   Genes: None [SA_RS13250]

129. Flavin reductase (NAD), EC 1.5.1.36, 1.5.1.41
   NADH + H+ + Riboflavin → Reduced riboflavin + NAD+  (cytosol)
   Genes: None [SA_RS13250]

130. Glycerol-3-phosphate dehydrogenase (ubiquinone-8)
   Glycerol 3-phosphate + Ubiquinone-8 → Ubiquinol-8 + Dihydroxyacetone phosphate  (cytosol)
   Genes: None [SA_RS06450]

131. UTP-glucose-1-phosphate uridylyltransferase (irreversible), EC 2.7.7.64, 2.7.7.9
   UTP + H+ + D-Glucose 1-phosphate → Diphosphate + UDPglucose  (cytosol)
   Genes: None [SA_RS13120]

132. Glycerol teichoic acid synthesis (n=25, glucose sub)
   N-Acetyl-D-glucosamine + UDP-N-acetyl-D-mannosamine + 25 UDPglucose + 25 CDPglycerol → 25 CMP + Glycerol teichoic acid (n=25), unlinked, glucose substituted + 26 UDP + 51 H+  (cytosol)
   Genes: None [SA_RS03415] and None [SA_RS01440] and (TagB [SA0595] or None [SA_RS01435]) and None [SA_RS03430] and None [SA_RS03410] and None [SA_RS03425] and (None [SA_RS03045] or None [SA_RS03040]) and None [SA_RS03405]

133. Minor teichoic acid synthesis (n=30)
   30 H2O + 30 UDP-N-acetyl-D-galactosamine + 30 UDPglucose → 30 UMP + 30 UDP + 60 H+ + Minor teichoic acid (acetylgalactosamine glucose phosphate, n=30)  (cytosol)
   Genes: None [SA_RS03415] and None [SA_RS01440] and (TagB [SA0595] or None [SA_RS01435]) and None [SA_RS03430] and None [SA_RS03410] and None [SA_RS03425] and (None [SA_RS03040] or None [SA_RS03045]) and None [SA_RS03405]

134. UDPglucose 4-epimerase, EC 5.1.3.2
   UDPglucose ⇌ UDPgalactose  (cytosol)
   Genes: None [SA_RS00780]

135. D-gluconate transport via proton symport, reversible
   H+ [extracellular space] + D-Gluconate [extracellular space] ⇌ D-Gluconate [cytosol] + H+ [cytosol]
   Genes: None [SA_RS13150]

136. Gluconokinase, EC 2.7.1.12
   D-Gluconate + ATP → 6-Phospho-D-gluconate + H+ + ADP  (cytosol)
   Genes: None [SA_RS13155]

137. Glucose-1-phosphate adenylyltransferase, EC 2.7.7.27
   D-Glucose 1-phosphate + H+ + ATP → Diphosphate + ADPglucose  (cytosol)
   Genes: None [SA_RS13120]

138. Glyceraldehyde facilitated diffusion
   D-Glyceraldehyde [extracellular space] ⇌ D-Glyceraldehyde [cytosol]
   Genes: None [SA_RS06440]

139. Hydroxypyruvate reductase (NADH), EC 1.1.1.26, 1.1.1.29, 1.1.1.81
   Hydroxypyruvate + NADH + H+ ⇌ (R)-Glycerate + NAD+  (cytosol)
   Genes: None [SA_RS12060]

140. H2O transport via diffusion
   H2O [extracellular space] ⇌ H2O [cytosol]

141. 3-hydroxyacyl-CoA dehydrogenase (acetoacetyl-CoA), EC 1.1.1.35
   Acetoacetyl-CoA + NADH + H+ ⇌ (S)-3-Hydroxybutanoyl-CoA + NAD+  (cytosol)
   Genes: None [SA_RS01315]

142. 3-hydroxyacyl-CoA dehydratase (3-hydroxybutanoyl-CoA), EC 4.2.1.150, 4.2.1.17, 4.2.1.55
   (S)-3-Hydroxybutanoyl-CoA ⇌ Crotonoyl-CoA + H2O  (cytosol)
   Genes: None [SA_RS01315]

143. HCO3 equilibration reaction, EC 4.2.1.1
   H2O + CO2 ⇌ Bicarbonate + H+  (cytosol)
   Genes: None [SA_RS13115]

144. Carbamoyl-phosphate synthase (glutamine-hydrolysing), EC 6.3.5.5
   H2O + 2 ATP + Bicarbonate + L-Glutamine → L-Glutamate + Carbamoyl phosphate + 2 H+ + 2 ADP + Phosphate  (cytosol)
   Genes: None [SA_RS05945] and None [SA_RS05940]

145. Aspartate carbamoyltransferase, EC 2.1.3.2
   L-Aspartate + Carbamoyl phosphate → N-Carbamoyl-L-aspartate + Phosphate + H+  (cytosol)
   Genes: None [SA_RS05930]

146. Hexokinase (D-fructose:ATP), EC 2.7.1.1, 2.7.1.4
   ATP + D-Fructose → H+ + ADP + D-Fructose 6-phosphate  (cytosol)
   Genes: None [SA_RS10595]

147. Histidase r, EC 4.3.1.3
   L-Histidine ⇌ Urocanate + Ammonium  (cytosol)
   Genes: None [SA_RS00180]

148. Urocanase, EC 4.2.1.49
   Urocanate + H2O → 4-Imidazolone-5-propanoate  (cytosol)
   Genes: None [SA_RS12195]

149. Imidazolonepropionase, EC 3.5.2, 3.5.2.7
   H2O + 4-Imidazolone-5-propanoate → H+ + N-Formimidoyl-L-glutamate  (cytosol)
   Genes: None [SA_RS12190]

150. Formimidoylglutamase, EC 3.5.3.8
   H+ + H2O + N-Formimidoyl-L-glutamate → L-Glutamate + Formamide  (cytosol)
   Genes: None [SA_RS12210]

151. Hydroxymethylbilane synthase, EC 2.5.1.61, 4.3.1.8
   4 Porphobilinogen + H2O → Hydroxymethylbilane + 4 Ammonium  (cytosol)
   Genes: None [SA_RS08410]

152. Homoserine dehydrogenase (NADPH), EC 1.1.1.3
   L-Homoserine + NADP+ ⇌ L-Aspartate 4-semialdehyde + NADPH + H+  (cytosol)
   Genes: None [SA_RS06610]

153. Homoserine kinase, EC 2.7.1.39
   L-Homoserine + ATP → O-Phospho-L-homoserine + ADP + H+  (cytosol)
   Genes: None [SA_RS06620]

154. Threonine synthase, EC 4.2.3.1
   O-Phospho-L-homoserine + H2O → Phosphate + L-Threonine  (cytosol)
   Genes: None [SA_RS06615]

155. Threonyl-tRNA synthetase, EC 6.1.1.3
   ATP + L-Threonine + TRNA(Thr) → L-Threonyl-tRNA(Thr) + Diphosphate + AMP  (cytosol)
   Genes: None [SA_RS08480]

156. Isoleucyl-tRNA synthetase, EC 6.1.1.5
   TRNA(Ile) + ATP + L-Isoleucine → L-Isoleucyl-tRNA(Ile) + Diphosphate + AMP  (cytosol)
   Genes: ileS [SA_RS05895]

157. Alpha glucosidase, EC 3.2.1.20
   Maltose + H2O → 2 D-Glucose  (cytosol)
   Genes: None [SA_RS07580]

158. Hexokinase (D-glucose:ATP), EC 2.7.1.1, 2.7.1.2
   D-Glucose + ATP → D-Glucose 6-phosphate + H+ + ADP  (cytosol)
   Genes: None [SA_RS07790]

159. Phosphoglucomutase, EC 5.4.2.2, 5.4.2.5, 5.4.2.8
   D-Glucose 1-phosphate ⇌ D-Glucose 6-phosphate  (cytosol)
   Genes: None [SA_RS11275]

160. Malate dehydrogenase (ubiquinone 8 as acceptor)
   L-Malate + Ubiquinone-8 → Ubiquinol-8 + Oxaloacetate  (cytosol)
   Genes: None [SA_RS12375]

161. NADH dehydrogenase (ubiquinone-8 )
   NADH + Ubiquinone-8 + H+ → Ubiquinol-8 + NAD+  (cytosol)
   Genes: None [SA_RS04630] and None [SA_RS09000] and None [SA_RS04560] and None [SA_RS04575] and None [SA_RS02350] and None [SA_RS03335]

162. NADH dehydrogenase (ubiquinone-8 & 3.5 protons), EC 1.6.5.3
   4.5 H+ [cytosol] + NADH [cytosol] + Ubiquinone-8 [cytosol] → Ubiquinol-8 [cytosol] + 3.5 H+ [extracellular space] + NAD+ [cytosol]
   Genes: None [SA_RS04630] and None [SA_RS09000] and None [SA_RS04560] and None [SA_RS04575] and None [SA_RS02350] and None [SA_RS03335]

163. NAD kinase, EC 2.7.1.23
   NAD+ + ATP → NADP+ + ADP + H+  (cytosol)
   Genes: ppnK [SA_RS04895]

164. NAD synthase (nh3), EC 6.3.1.5, 6.3.5.1
   Deamino-NAD+ + ATP + Ammonium → Diphosphate + H+ + NAD+ + AMP  (cytosol)
   Genes: None [SA_RS09920]

165. NALN6
   N-Acetyl-L-2-amino-6-oxopimelate + 2-Amino-3-phosphonopropanoate → 3-Phosphonopyruvate + N6-Acetyl-LL-2,6-diaminoheptanedioate  (cytosol)
   Genes: None [SA_RS08700] or None [SA_RS05115]

166. Nicotinamidase, EC 3.5.1.19
   H2O + Nicotinamide → Ammonium + Nicotinate  (cytosol)
   Genes: None [SA_RS09955]

167. Nitrite transport in via proton symport, reversible
   Nitrite [extracellular space] + H+ [extracellular space] ⇌ H+ [cytosol] + Nitrite [cytosol]
   Genes: None [SA_RS01700]

168. Nitrate reductase (Ubiquinol-8)
   Nitrate [cytosol] + Ubiquinol-8 [cytosol] + 2 H+ [cytosol] → H2O [cytosol] + 2 H+ [extracellular space] + Ubiquinone-8 [cytosol] + Nitrite [cytosol]
   Genes: narZ [SA_RS12535] and None [SA_RS12525] and narH [SA_RS12530] and None [SA_RS12520]

169. D-nopaline dehydrogenase, EC 1.5.1.19
   D-Nopaline + H2O + NADP+ → 2-Oxoglutarate + NADPH + L-Arginine + H+  (cytosol)
   Genes: None [SA_RS12040]

170. D-octopine dehydrogenase
   H2O + NADP+ + Octopine → NADPH + Pyruvate + L-Arginine + H+  (cytosol)
   Genes: None [SA_RS12040]

171. Pyruvate dehydrogenase (dihydrolipoamide dehydrogenase) reversible, EC 1.8.1, 1.8.1.4
   NAD+ + Dihydrolipoamide ⇌ Lipoamide + H+ + NADH  (cytosol)
   Genes: None [SA_RS07645] or None [SA_RS05365]

172. Phosphofructokinase, EC 2.7.1.11, 2.7.1.144, 2.7.1.56
   D-Tagatose 6-phosphate + ATP → H+ + D-Tagatose 1,6-biphosphate + ADP  (cytosol)
   Genes: None [SA_RS11485]

173. Phosphoglycerate mutase, EC 5.4.2.1, 5.4.2.11, 5.4.2.12
   D-Glycerate 2-phosphate ⇌ 3-Phospho-D-glycerate  (cytosol)
   Genes: None [SA_RS04155] or None [SA_RS02070] or gpmA [SA_RS12645]

174. Phosphatidylglycerol synthase (Saureus)
   0.02 CDPdiacylglycerol (Saureus) + Glycerol 3-phosphate ⇌ H+ + 0.02 Phosphatidylglycerophosphate (Saureus) + CMP  (cytosol)
   Genes: None [SA_RS06365]

175. Phosphatidylglycerol phosphate phosphatase (Saureus)
   H2O + 0.02 Phosphatidylglycerophosphate (Saureus) → 0.02 Phosphatidylglycerol (Saureus) + Phosphate  (cytosol)
   Genes: None [SA_RS07090]

176. Cardiolipin Synthase (Saureus)
   0.04 Phosphatidylglycerol (Saureus) ⇌ 0.02 Cardiolipin (Saureus) + Glycerol  (cytosol)
   Genes: None [SA_RS10880] or None [SA_RS06560]

177. Glycerol transport via channel
   Glycerol [cytosol] ⇌ Glycerol [extracellular space]
   Genes: None [SA_RS06440]

178. Inorganic diphosphatase, EC 3.6.1.1
   H2O + Diphosphate → 2 Phosphate + H+  (cytosol)
   Genes: None [SA_RS09960]

179. Phosphoribosyl-AMP cyclohydrolase, EC 3.5.4.19
   H2O + 1-(5-Phosphoribosyl)-AMP → 1-(5-Phosphoribosyl)-5-[(5-phosphoribosylamino)methylideneamino]imidazole-4-carboxamide  (cytosol)
   Genes: None [SA_RS14110]

180. 1-(5-phosphoribosyl)-5-[(5-phosphoribosylamino)methylideneamino)imidazole-4-carboxamide isomerase, EC 5.3.1.16
   1-(5-Phosphoribosyl)-5-[(5-phosphoribosylamino)methylideneamino]imidazole-4-carboxamide → 5-[(5-phospho-1-deoxyribulos-1-ylamino)methylideneamino]-1-(5-phosphoribosyl)imidazole-4-carboxamide  (cytosol)
   Genes: None [SA_RS14120]

181. Imidazole-glycerol-3-phosphate synthase, EC 2.4.2.-, 4.1.3.-, 4.3.2.
   5-[(5-phospho-1-deoxyribulos-1-ylamino)methylideneamino]-1-(5-phosphoribosyl)imidazole-4-carboxamide + L-Glutamine → 5-Amino-1-(5-Phospho-D-ribosyl)imidazole-4-carboxamide + L-Glutamate + D-erythro-1-(Imidazol-4-yl)glycerol 3-phosphate + H+  (cytosol)
   Genes: None [SA_RS14115] and hisH [SA_RS14125]

182. Imidazoleglycerol-phosphate dehydratase, EC 4.2.1.19
   D-erythro-1-(Imidazol-4-yl)glycerol 3-phosphate → H2O + 3-(Imidazol-4-yl)-2-oxopropyl phosphate  (cytosol)
   Genes: None [SA_RS14130]

183. Pyrazinamidase, EC 3.5.1.107
   H2O + Maleamate → Ammonium + Maleate  (cytosol)
   Genes: None [SA_RS09955]

184. L-ribulokinase (L-ribulose), EC 2.7.1.16
   L-Ribulose + ATP → H+ + ADP + L-Ribulose 5-phosphate  (cytosol)
   Genes: None [SA_RS02980]

185. Streptomycin 3"-adenylyltransferase
   H+ + Streptomycin + ATP → 3"-Adenylylstreptomycin + Diphosphate  (cytosol)
   Genes: None [SA_RS04360] or None [SA_RS13655] or None [SA_RS08335] or None [SA_RS11205] or None [SA_RS00390]

186. Sedoheptulose 7-phosphate isomerase, EC 5.3.1.28
   Sedoheptulose 7-phosphate ⇌ D-Glycero-D-manno-heptose 7-phosphate  (cytosol)
   Genes: None [SA_RS01765]

187. D-glycero-D-manno-heptose 7-phosphate kinase
   ATP + D-Glycero-D-manno-heptose 7-phosphate → D-Glycero-D-manno-heptose 1,7-bisphosphate + ADP + H+  (cytosol)
   Genes: None [SA_RS03430]

188. D-glycero-D-manno-heptose 1,7-bisphosphate phosphatase
   H2O + D-Glycero-D-manno-heptose 1,7-bisphosphate → D-Glycero-D-manno-heptose 1-phosphate + Phosphate  (cytosol)
   Genes: None [SA_RS02995]

189. D-glycero-D-manno-hepose 1-phosphate adenyltransferase, EC 2.7.7.70
   D-Glycero-D-manno-heptose 1-phosphate + H+ + ATP → Diphosphate + ADP-D-glycero-D-manno-heptose  (cytosol)
   Genes: None [SA_RS03430]

190. Free Fatty Acid composition for SA
   19.3 Fatty acid (Iso-C15:0) + 18.1 Fatty acid (Anteiso-C17:0) + 7.7 Fatty acid (Iso-C17:0) + 32.7 Fatty acid (Anteiso-C15:0) + 4.7 Fatty acid (iso-C16:0) + 10.1 Hexadecanoate (n-C16:0) → SA Free Fatty Acids  (cytosol)

191. L-serine deaminase, EC 4.3.1.15, 4.3.1.17, 4.3.1.19
   L-Serine → Pyruvate + Ammonium  (cytosol)
   Genes: None [SA_RS13300] and None [SA_RS13295]

192. Seryl-tRNA synthetase, EC 6.1.1.11
   ATP + L-Serine + TRNA(Ser) → Diphosphate + L-Seryl-tRNA(Ser) + AMP  (cytosol)
   Genes: None [SA_RS00185]

193. 2-succinyl-6-hydroxy-2,4-cyclohexadiene 1-carboxylate synthase
   Isochorismate + Succinate semialdehyde-thiamin diphosphate anion → Thiamine diphosphate + 2-Succinyl-6-hydroxy-2,4-cyclohexadiene-1-carboxylate + Pyruvate  (cytosol)
   Genes: None [SA_RS05085]

194. Sirohydrochlorin dehydrogenase (NAD), EC 1.3.1.76
   Dihydrosirohydrochlorin + NAD+ → NADH + Sirohydrochlorin + H+  (cytosol)
   Genes: None [SA_RS13815]

195. O-succinylhomoserine lyase (L-cysteine), EC 2.5.1.48
   L-Cysteine + O-Succinyl-L-homoserine → Succinate + H+ + L-Cystathionine  (cytosol)
   Genes: None [SA_RS01985]

196. Cystathionine b-lyase, EC 4.4.1.8
   H2O + L-Cystathionine → L-Homocysteine + Pyruvate + Ammonium  (cytosol)
   Genes: None [SA_RS01980]

197. Methionine synthase, EC 2.1.1.13
   L-Homocysteine + 5-Methyltetrahydrofolate → 5,6,7,8-Tetrahydrofolate + H+ + L-Methionine  (cytosol)
   Genes: None [SA_RS01970] and None [SA_RS01975]

198. Methionine adenosyltransferase, EC 2.5.1.6
   H2O + ATP + L-Methionine → Diphosphate + S-Adenosyl-L-methionine + Phosphate  (cytosol)
   Genes: None [SA_RS09055]

199. Adenosylmethionine decarboxylase, EC 4.1.1.50
   H+ + S-Adenosyl-L-methionine ⇌ S-Adenosylmethioninamine + CO2  (cytosol)

200. URFGTT, EC 2.1.1.163, 2.1.1.201
   S-Adenosyl-L-methionine + 2-Octaprenyl-6-methoxy-1,4-benzoquinone → 2-Octaprenyl-3-methyl-6-methoxy-1,4-benzoquinone + S-Adenosyl-L-homocysteine + H+  (cytosol)
   Genes: None [SA_RS07370]

201. S-adenosylhomocysteine nucleosidase, EC 3.2.2.9
   H2O + S-Adenosyl-L-homocysteine → Adenine + S-Ribosyl-L-homocysteine  (cytosol)
   Genes: None [SA_RS08050]

202. Methionyl-tRNA synthetase, EC 6.1.1.10
   ATP + L-Methionine + TRNA(Met) → L-Methionyl-tRNA (Met) + Diphosphate + AMP  (cytosol)
   Genes: None [SA_RS02585] or (None [SA_RS06010] or None [SA_RS05155])

203. 5 methyltetrahydropteroyltriglutamate homocysteine S methyltransferase, EC 2.1.1.14
   L-Homocysteine + 5 Methyltetrahydropteroyltri L glutamate → Tetrahydropteroyltri L glutamate + L-Methionine  (cytosol)
   Genes: None [SA_RS01970]

204. O succinylhomoserine lyase  elimination   reversible, EC 2.5.1.48, 4.2.99.9, 4.3.1
   H2O + O-Succinyl-L-homoserine ⇌ 2-Oxobutanoate + Succinate + H+ + Ammonium  (cytosol)
   Genes: None [SA_RS02390]

205. Squalene synthase, EC 2.5.1.21
   NADPH + H+ + 2 Farnesyl diphosphate → NADP+ + 2 Diphosphate + Squalene  (cytosol)
   Genes: None [SA_RS13455]

206. Succinate dehyrdogenase
   FADH2 + Ubiquinone-8 ⇌ Ubiquinol-8 + FAD  (cytosol)
   Genes: sdhB [SA_RS05645] and sdhA [SA_RS05640] and None [SA_RS05635]

207. Spectinomycin 3"-adenylyltransferase
   Spectinomycin + H+ + ATP → Diphosphate + 3''-Adenylylspectinomycin  (cytosol)
   Genes: None [SA_RS04360] or None [SA_RS13655] or None [SA_RS08335] or None [SA_RS11205] or None [SA_RS00390]

208. UDP-N-acetylmuramoyl-L-alanyl-D-glutamyl-meso-2,6-diaminopimelate synthetase, EC 6.3.2.13
   ATP + Meso-2,6-Diaminoheptanedioate + UDP-N-acetylmuramoyl-L-alanyl-D-glutamate → H+ + ADP + Phosphate + UDP-N-acetylmuramoyl-L-alanyl-D-gamma-glutamyl-meso-2,6-diaminopimelate  (cytosol)
   Genes: None [SA_RS04950] or None [SA_RS09805]

209. UDP-N-acetylglucosamine diphosphorylase, EC 2.7.7.23
   UTP + H+ + N-Acetyl-D-glucosamine 1-phosphate → UDP-N-acetyl-D-glucosamine + Diphosphate  (cytosol)
   Genes: None [SA_RS11370] or glmU [SA_RS02635]

210. Tag O reaction for initiation of teichoic acid
   2 H2O + UDP-N-acetyl-D-glucosamine → N-Acetyl-D-glucosamine + UMP + 2 H+ + Phosphate  (cytosol)

211. Glycerol teichoic acid synthesis (no sub, n=25)
   N-Acetyl-D-glucosamine + UDP-N-acetyl-D-mannosamine + 25 CDPglycerol → 25 CMP + UDP + 26 H+ + Glycerol teichoic acid (n=25), unlinked, unsubstituted  (cytosol)
   Genes: None [SA_RS03415] and None [SA_RS01440] and (TagB [SA0595] or None [SA_RS01435]) and None [SA_RS03430] and None [SA_RS03410] and None [SA_RS03425] and (None [SA_RS03040] or None [SA_RS03045]) and None [SA_RS03405]

212. UDP-N-acetylglucosamine 2-epimerase, EC 5.1.3.14
   UDP-N-acetyl-D-glucosamine ⇌ UDP-N-acetyl-D-mannosamine  (cytosol)
   Genes: None [SA_RS11005] or (None [SA_RS00920] or None [SA_RS00965])

213. UDP-N-acetyl-D-glucosamine 2-epimerase (Hydrolysis), EC 3.2.1.183, 5.1.3.14, 5.1.3.7
   UDP-N-acetyl-D-glucosamine + H2O ⇌ UDP + N-Acetyl-D-mannosamine + H+  (cytosol)
   Genes: None [SA_RS11005] or (None [SA_RS00920] or None [SA_RS00965])

214. UDP-N-acetylglucosamine 4-epimerase, EC 5.1.3.2, 5.1.3.7
   UDP-N-acetyl-D-glucosamine → UDP-N-acetyl-D-galactosamine  (cytosol)

215. Undecaprenyl-diphosphate synthase
   Isopentenyl diphosphate + All trans Decaprenyl diphosphate → Undecaprenyl diphosphate + Diphosphate  (cytosol)
   Genes: None [SA_RS06250]

216. NAD(P)H-flavin oxidoreductase
   Reduced FMN + NADP+ → NADPH + FMN + H+  (cytosol)
   Genes: None [SA_RS01880] or None [SA_RS03020]

217. FMN reductase, EC 1.5.1.-, 1.5.1.36, 1.5.1.39
   NADH + FMN + H+ → Reduced FMN + NAD+  (cytosol)
   Genes: None [SA_RS04650]

218. Formate transport in via proton symport
   Formate [extracellular space] + H+ [extracellular space] → H+ [cytosol] + Formate [cytosol]
   Genes: None [SA_RS01700]

219. Formate transport out via proton antiport
   H+ [extracellular space] + Formate [cytosol] → Formate [extracellular space] + H+ [cytosol]
   Genes: None [SA_RS01700]

220. Ribonucleoside triphosphate reductase  UTP, EC 1.17.4.2
   UTP + Reduced thioredoxin → DUTP + Oxidized thioredoxin + H2O  (cytosol)
   Genes: None [SA_RS13800]

221. Thioredoxin reductase (NADPH), EC 1.6.4.5, 1.8.1.9
   Oxidized thioredoxin + NADPH + H+ → NADP+ + Reduced thioredoxin  (cytosol)
   Genes: None [SA_RS12410] or None [SA_RS04090]